One subsystem of SRR9274690.asm1 (Gibbons-Lab/2021_microbiome_course_data), a genome-scale metabolic model of an organism or community that the file does not name: 7 reactions and 3 genes.
The model file names no subsystems; reactions are grouped by the subsystem or pathway that their identifiers have in BiGG, VMH, KEGG or MetaCyc, so a group may be only a fragment of its pathway.

reaction | equation | compartment | EC | gene rule | PMID
Alpha-N-arabinofuranosidase | Alpha-L-Arabinan (3 subunits) + 2 H2O -> 3 L-Arabinose | extracellular space | - | k141_87_5 | -
D-arabinitol transport in via proton symporter | D-Arabitol [extracellular space] + H+ [extracellular space] -> D-Arabitol [cytosol] + H+ [cytosol] | several | - | k141_70_58 | -
D-arabitol dehydrogenase | D-Arabitol + Nicotinamide adenine dinucleotide <-> H+ + Nicotinamide adenine dinucleotide - reduced + D-Xylulose | cytosol | 1.1.1.11 | - | -
Arabinose reductase | L-Arabinose + H+ + Nicotinamide adenine dinucleotide phosphate - reduced -> L Arabinitol + Nicotinamide adenine dinucleotide phosphate | cytosol | 1.1.1.2, 1.1.1.21 | k141_60_1 | -
Ribitol transport in via proton symporter | H+ [extracellular space] + Ribitol [extracellular space] -> H+ [cytosol] + Ribitol [cytosol] | several | - | k141_70_58 | -
Ribitol dehydrogenase | Nicotinamide adenine dinucleotide + Ribitol <-> H+ + Nicotinamide adenine dinucleotide - reduced + D-Ribulose | cytosol | 1.1.1.56 | - | -
D-ribulokinase (D-ribulose) | ATP + D-Ribulose -> ADP + H+ + D-Ribulose 5-phosphate | cytosol | 2.7.1.16, 2.7.1.47 | - | -

Genes: k141_87_5, k141_70_58, k141_60_1

Subsystem: Pentose and glucuronate interconversions